One subsystem of SGB_006 (petemeng/metagenomics-best-practices), a genome-scale metabolic model of an organism or community that the file does not name: 9 reactions and 5 genes.

1. N6-(1,2-dicarboxyethyl)AMP AMP-lyase (fumarate-forming), EC 4.3.2.2
   Adenylosuccinate ⇌ AMP + Fumarate  (cytosol)
   Genes: SGB_006__k141_4345_1
   KEGG R01083; MetaNetX MNXR95493

2. 1-(5'-Phosphoribosyl)-5-amino-4-(N-succinocarboxamide)-imidazole AMP-lyase, EC 4.3.2.2
   SAICAR ⇌ H+ + Fumarate + AICAR  (cytosol)
   Genes: SGB_006__k141_4345_1
   MetaNetX MNXR95494

3. 10-Formyltetrahydrofolate:5'-phosphoribosyl-5-amino-4-imidazolecarboxamide formyltransferase, EC 2.1.2.3
   10-Formyltetrahydrofolate + AICAR ⇌ Tetrahydrofolate + FAICAR  (cytosol)
   Genes: SGB_006__k141_20815_3
   KEGG R04560; MetaNetX MNXR95639

4. IMP 1,2-hydrolase (decyclizing), EC 3.5.4.10
   H2O + IMP ⇌ FAICAR  (cytosol)
   Genes: SGB_006__k141_20815_3
   KEGG R01127; MetaNetX MNXR100783

5. 5-amino-1-(5-phospho-D-ribosyl)imidazole:carbon-dioxide ligase (ADP-forming), EC 6.3.4.18
   ATP + H2CO3 + AIR → Phosphate + H+ + ADP + 5-phosphoribosyl-5-carboxyaminoimidazole  (cytosol)
   Genes: SGB_006__k141_16355_2
   KEGG R07404; MetaNetX MNXR111053

6. 5-carboxyamino-1-(5-phospho-D-ribosyl)imidazole carboxymutase, EC 5.4.99.18
   5-phosphoribosyl-5-carboxyaminoimidazole ⇌ 5'-Phosphoribosyl-4-carboxy-5-aminoimidazole  (cytosol)
   Genes: SGB_006__k141_16355_3
   KEGG R07405; MetaNetX MNXR95645

7. 1-(5-Phosphoribosyl)-5-amino-4-carboxyimidazole:L-aspartate ligase (ADP-forming), EC 6.3.2.6
   ATP + L-Aspartate + 5'-Phosphoribosyl-4-carboxy-5-aminoimidazole → Phosphate + H+ + ADP + SAICAR  (cytosol)
   Genes: SGB_006__k141_16598_7
   MetaNetX MNXR103158

8. NCAIR synthetase and NCAIR mutase, EC 6.3.4.18
   ATP + H2CO3 + AIR → Phosphate + H+ + ADP + 5'-Phosphoribosyl-4-carboxy-5-aminoimidazole  (cytosol)
   Genes: SGB_006__k141_16355_2

9. phosphoribosylaminoimidazole carboxylase (ATP-dependent), EC 6.3.4.18
   H2O + CO2 + ATP + AIR → Phosphate + 2 H+ + ADP + 5'-Phosphoribosyl-4-carboxy-5-aminoimidazole  (cytosol)
   Genes: SGB_006__k141_16355_2

Subsystem: inosine-5'-phosphate biosynthesis I